# Cardiolipin Biosynthesis CL(11:0/i-16:0/i-18:0/i-22:0) (SMP0188355)

Organism: Homo sapiens
Category: Metabolite Pathway / Metabolic

## Description
Cardiolipin (CL) is an important component of the inner mitochondrial membrane where it constitutes about 20% of the total lipid composition. It is essential for the optimal function of numerous enzymes that are involved in mitochondrial energy metabolism (Wikipedia). Cardiolipin biosynthesis occurs mainly in the mitochondria, but there also exists an alternative synthesis route for CDP-diacylglycerol that takes place in the endoplasmic reticulum. This second route may supplement this pathway. All membrane-localized enzymes are coloured dark green in the image. First, dihydroxyacetone phosphate (or glycerone phosphate) from glycolysis is used by the cytosolic enzyme glycerol-3-phosphate dehydrogenase [NAD(+)] to synthesize sn-glycerol 3-phosphate. Second, the mitochondrial outer membrane enzyme glycerol-3-phosphate acyltransferase esterifies an acyl-group to the sn-1 position of sn-glycerol 3-phosphate to form 1-acyl-sn-glycerol 3-phosphate (lysophosphatidic acid or LPA). Third, the enzyme 1-acyl-sn-glycerol-3-phosphate acyltransferase converts LPA into phosphatidic acid (PA or 1,2-diacyl-sn-glycerol 3-phosphate) by esterifying an acyl-group to the sn-2 position of the glycerol backbone. PA is then transferred to the inner mitochondrial membrane to continue cardiolipin synthesis. Fourth, magnesium-dependent phosphatidate cytidylyltransferase catalyzes the conversion of PA into CDP-diacylglycerol. Fifth, CDP-diacylglycerol--glycerol-3-phosphate 3-phosphatidyltransferase synthesizes phosphatidylglycerophosphate (PGP). Sixth, phosphatidylglycerophosphatase and protein-tyrosine phosphatase dephosphorylates PGP to form phosphatidylglycerol (PG). Last, cardiolipin synthase catalyzes the synthesis of cardiolipin by transferring a phosphatidyl group from a second CDP-diacylglycerol to PG. It requires a divalent metal cation cofactor.

## Proteins
Glycerol-3-phosphate dehydrogenase [NAD(+)], cytoplasmic (GPD1, P21695); 1-Acyl-sn-glycerol-3-phosphate acyltransferase epsilon (AGPAT5, Q9NUQ2); Phosphatidate cytidylyltransferase 2 (CDS2, O95674); CDP-diacylglycerol--glycerol-3-phosphate 3-phosphatidyltransferase, mitochondrial (PGS1, Q32NB8); Phosphatidylglycerophosphatase and protein-tyrosine phosphatase 1 (PTPMT1, Q8WUK0); Cardiolipin synthase (CRLS1, Q9UJA2); Glycerol-3-phosphate acyltransferase

## Genes in the diagram
GPAM

## Metabolites
CDP-DG(i-18:0/i-22:0); Coenzyme A; Cytidine monophosphate; Cytidine triphosphate; Dihydroxyacetone phosphate; Glycerol 3-phosphate; Hydrogen Ion; Isohexadecanoyl-CoA; NAD; NADH; PG(16:0/16:0); Phosphate; Pyrophosphate; Undecanoyl-CoA; Water

## Reactions among these elements
1. Dihydroxyacetone phosphate + NADH => Glycerol 3-phosphate + NAD; catalyst: Glycerol-3-phosphate dehydrogenase [NAD(+)], cytoplasmic (GPD1)

## References
PMID 16678169, PMID 21173190, PMID 22409430, PMID 18238778, PMID 16460752, PMID 24549054, PMID 7772607, PMID 14702039, PMID 17974005